SGB_006 (petemeng/metagenomics-best-practices): Exchange and demand reactions
Organism: an organism or community that the file does not name
181 reactions.

Boundary reactions, extracellular space, both ways: Phosphate; D-Glucose; Heme; Zn2+; Sulfate; Glycerol-3-phosphate; Choline; Putrescine; Co2+; Maltose; L-Arabinose; Spermidine; fe3; H+; Guanosine; L-Leucine; L-Isoleucine; L-Valine; NH3; N-Acetyl-D-glucosamine; Ca2+; Cd2+; Cu2+; D-Fructose; Fumarate; GLUM; K+; Amylotriose; D-Mannose; Molybdate; Succinate; Myristic acid; ocdca; Hg2+; Mg; Sucrose; Pb; CoA; TRHL; Taurine; NADP; Menaquinone 7; GABA; H2O; CO2; O2; (R)-1,2-Propanediol; 1,2-Propanediol; Acetaldehyde; HCN; DMSO; Methyl sulfide; Ethanol; Formaldehyde; D-Glyceraldehyde; H2O2; H2; indol; Nitrous oxide; NO; Propanal; (CH3)3NO; Mn2+; Ala-His; 4-Hydroxybenzoate; Riboflavin; Thiamine phosphate; Cl-.

Boundary reactions, extracellular space, leaves the system: L-Histidine; L-Proline; Nitrate; Ni2+; H2S2O3; BET; Vitamin B12; Uracil; L-Malate; Na+; Citrate; L-Alanine; L-Glutamine; L-Aspartate; L-Cysteine; L-Glutamate; L-Threonine; L-Tyrosine; L-Arginine; L-Lysine; L-Serine; Inosine; Adenosine; Pyruvate; Acetate; L-Asparagine; Fe2+; Galactose; GLCN; Glycine; LACT; L-Lactate; L-Methionine; Ornithine; Puromycin; L-Rhamnose; L-Tryptophan; Xylose; Butyrate; L-Fucose; Carnitine; gamma-butyrobetaine; Cyanate; D-Lactate; Decanoate; ddca; tetradecenoate; Palmitate; hexadecenoate; octadecenoate; Hexanoate; octanoate; L-Idonate; Maltotetraose; D-Arabinose; Maltoheptaose; Maltodextrin; Nicotinamide; N-Acetyl-D-chondrosamine; Benzoate; Itaconate; Agmatine; CELB; Cytochrome c3+; Ubiquinol-8; Cytochrome c2+; Ubiquinone-8; mql7; methymenaquinol 7; methylmenaquinone 7; Stachyose; Clavulanate; Deoxycholate; beta-Lactose; Lacto-N-biose; N-Acetyl-beta-D-glucosaminyl-1,3-N-acetyl-D-galactosaminyl-R; -[GalNAc(alpha1->O)]Ser-; N-Acetyl-beta-D-glucosaminyl-1,6-(N-acetyl-beta-D-glucosaminyl-1,3)- N-acetyl-D-galactosaminyl-R; Protein-Linked Serine Or Threonine Residue (O-Glycosylation Site)-e0; Maltotridecaose-e0; Maltooctaose-e0; Maltohexaose-e0; Maltoundecaose-e0; starch (n=27, 3xalpha1-6, 23xalpha1-4)-e0; starch (n=19, 3xalpha1-6, 15xalpha1-4)-e0; Cellulose-e0; Xylan-b-1-4-e0; Glycogen; 5-Methylthio-D-ribose; Propionate; Urea; H2S; MTTL; Methane; CO; Methanol; N2; hn; n-Butanol; Acetone; 1,3-Propanediol; Skatole; Niacin; L-Inositol; Melibiose; Formate; Neu5Ac; D-Ribose; NAD; 2-Oxoglutarate; Glycolate.

Boundary reactions, cytosol, leaves the system: p-Cresol; Biomass.